Valine, leucine and isoleucine biosynthesis in Clostridium botulinum (strain 230613 / Type F)
Subsystem of Path2Models BMID000000142743, a genome-scale metabolic model of Clostridium botulinum (strain 230613 / Type F). It holds 10 reactions and 3 genes.
The model assigns no subsystems; reactions are grouped by the KEGG pathway of their KEGG reaction, so a group may be only a fragment of its pathway. Arrows are two-way because the pipeline did not curate directions.

- 2,3-dihydroxy-3-methylbutanoate <-> H2O + 3-methyl-2-oxobutanoate in the intracellular. 2,3-Dihydroxy-3-methylbutanoate hydro-lyase (EC 4.2.1.9), encoded by CBF_0332.
- 3-methyl-2-oxobutanoate + L-glutamate <-> L-valine zwitterion + 2-oxoglutarate in the intracellular. L-Valine:2-oxoglutarate aminotransferase (EC 2.6.1.42, 2.6.1.6), encoded by CBF_2798.
- 2-oxoglutarate + L-isoleucine zwitterion <-> (S)-3-methyl-2-oxovalerate + L-glutamate in the intracellular. L-Isoleucine:2-oxoglutarate aminotransferase (EC 2.6.1.42, 2.6.1.67), encoded by CBF_2798.
- H2O + (S)-3-methyl-2-oxovalerate <-> (2R,3R)-2,3-dihydroxy-3-methylpentanoate in the intracellular. (R)-2,3-Dihydroxy-3-methylpentanoate hydro-lyase (EC 4.2.1.9), encoded by CBF_0332.
- H2O + L-isoleucine zwitterion + NAD(+) <-> H(+) + NADH(2-) + NH4(+) + (S)-3-methyl-2-oxovalerate in the intracellular. L-Isoleucine:NAD+ oxidoreductase(deaminating) (EC 1.4.1.9), encoded by CBF_2798.
- H(+) + NADH(2-) + NH4(+) + 4-methyl-2-oxopentanoate <-> L-leucine zwitterion + H2O + NAD(+) in the intracellular. L-leucine:NAD+ oxidoreductase (deaminating) (EC 1.4.1.9), encoded by CBF_2798.
- 4-methyl-2-oxopentanoate + L-glutamate <-> L-leucine zwitterion + 2-oxoglutarate in the intracellular. L-Leucine:2-oxoglutarate aminotransferase (EC 2.6.1.42, 2.6.1.6, 2.6.1.67), encoded by CBF_2798.
- H(+) + NADH(2-) + NH4(+) + 3-methyl-2-oxobutanoate <-> L-valine zwitterion + H2O + NAD(+) in the intracellular. L-Valine:NAD+ oxidoreductase(deaminating) (EC 1.4.1.23, 1.4.1.9), encoded by CBF_2798.
- 3-methyl-2-oxobutanoate + L-alanine zwitterion <-> L-valine zwitterion + pyruvate in the intracellular. L-Valine:pyruvate aminotransferase (EC 2.6.1.66), encoded by CBF_2798.
- NH4(+) + 2-oxobutanoate <-> L-threonine zwitterion in the intracellular. L-threonine ammonia-lyase (2-oxobutanoate-forming) (EC 4.3.1.19), encoded by CBF_3675.

Genes: CBF_3675, CBF_2798, CBF_0332